Organism: Mus musculus
Category: Metabolic
Propagated by homology from PW040853

## Description
A triglyceride (TG, triacylglycerol, TAG, or triacylglyceride) is an ester derived from glycerol and three fatty acids. Triglycerides are the main constituents of body fat in humans and other animals, as well as vegetable fat. They are also present in the blood to enable the bidirectional transference of adipose fat and blood glucose from the liver, and are a major component of human skin oils (Wikipedia). De novo biosynthesis of triglycerides is also known as the phosphatidic acid pathway, and it is mainly associated with the liver and adipose tissue. All membrane-localized enzymes are coloured dark green in the image. First, dihydroxyacetone phosphate (or glycerone phosphate) from glycolysis is used by the cytosolic enzyme glycerol-3-phosphate dehydrogenase [NAD(+)] to synthesize sn-glycerol 3-phosphate. Second, the mitochondrial outer membrane enzyme glycerol-3-phosphate acyltransferase esterifies an acyl-group to the sn-1 position of sn-glycerol 3-phosphate to form 1-acyl-sn-glycerol 3-phosphate (lysophosphatidic acid or LPA). The next three steps are localized to the endoplasmic reticulum membrane. The enzyme 1-acyl-sn-glycerol-3-phosphate acyltransferase converts LPA into phosphatidic acid (1,2-diacyl-sn-glycerol 3-phosphate) by esterifying an acyl-group to the sn-2 position of the glycerol backbone. Next, magnesium-dependent phosphatidate phosphatase catalyzes the conversion of phosphatidic acid into diacylglycerol. Last, the enzyme diacylglycerol O-acyltransferase synthesizes triacylglycerol from diacylglycerol and a fatty acyl-CoA.

## Reactions and transport
1. NADH + Dihydroxyacetone phosphate + Hydrogen Ion => NAD + Glycerol 3-phosphate; catalyst: Glycerol-3-phosphate dehydrogenase [NAD(+)], cytoplasmic (Gpd1)
2. Isoeicosanoyl-CoA + Glycerol 3-phosphate => Coenzyme A + LPA(i-20:0/0:0); catalyst: Glycerol-3-phosphate acyltransferase 1, mitochondrial (Gpam)
3. Transport: LPA(i-20:0/0:0) [Mitochondrial Outer Membrane] => LPA(i-20:0/0:0) [Endoplasmic Reticulum Membrane]
4. LPA(i-20:0/0:0) + Tetradecanoyl-CoA => Coenzyme A + PA(i-20:0/14:0); catalyst: 1-acyl-sn-glycerol-3-phosphate acyltransferase beta (Agpat2)
5. Water + PA(i-20:0/14:0) => DG(i-20:0/14:0/0:0) + Phosphate; catalyst: Phosphatidate phosphatase LPIN1 (Lpin1)
6. DG(i-20:0/14:0/0:0) + Isononadecanoyl-CoA => Coenzyme A + TG(i-20:0/14:0/i-19:0); catalyst: Diacylglycerol O-acyltransferase 1 (Dgat1)

## Linked pathways
Glycolysis via Dihydroxyacetone phosphate

## Proteins
Diacylglycerol O-acyltransferase 1 (Dgat1, Q9Z2A7); Glycerol-3-phosphate acyltransferase 1, mitochondrial (Gpam, Q61586); Phosphatidate phosphatase LPIN1 (Lpin1, Q91ZP3); 1-acyl-sn-glycerol-3-phosphate acyltransferase beta (Agpat2, Q8K3K7); Glycerol-3-phosphate dehydrogenase [NAD(+)], cytoplasmic (Gpd1, P13707)

## Metabolites
Coenzyme A; DG(i-20:0/14:0/0:0); Dihydroxyacetone phosphate; Glycerol 3-phosphate; Hydrogen Ion; Isoeicosanoyl-CoA; Isononadecanoyl-CoA; LPA(i-20:0/0:0); NAD; NADH; PA(i-20:0/14:0); Phosphate; TG(i-20:0/14:0/i-19:0); Tetradecanoyl-CoA; Water

## References
PMID 8944226

Pathway: De Novo Triacylglycerol Biosynthesis TG(i-20:0/14:0/i-19:0) (SMP0103756, PW104796)